L-leucine biosynthesis in an organism or community that the file does not name
Subsystem of Core_model_1_0_0_alpha (Subasree514/Flux_Simulations), a genome-scale metabolic model of an organism or community that the file does not name. It holds 5 reactions.

reaction | equation | compartment | EC | gene rule | PMID
2_ISOPROPYLMALATESYN_RXN_p: 2-ISOPROPYLMALATESYN-RXN:NIL | 2-KETO-ISOVALERATE + ACETYL-COA + H2O → 3-CARBOXY-3-HYDROXY-ISOCAPROATE + CO-A + H+ | plastid | 2.3.3.13 | - | -
3_ISOPROPYLMALISOM_RXN_p: 3-ISOPROPYLMALISOM-RXN:NIL | 3-CARBOXY-3-HYDROXY-ISOCAPROATE → 2-isopropylmaleate + H2O | plastid | 4.2.1.33 | - | -
RXN_8991_p: RXN-8991:NIL | 2-isopropylmaleate + H2O → 2-D-THREO-HYDROXY-3-CARBOXY-ISOCAPROATE | plastid | 4.2.1.33 | - | -
3_ISOPROPYLMALDEHYDROG_RXN_p: 3-ISOPROPYLMALDEHYDROG-RXN:3-isopropylmalate dehydrogenase | 2-D-THREO-HYDROXY-3-CARBOXY-ISOCAPROATE + NAD → (2S)-2-isopropyl-3-oxosuccinate + NADH + H+ | plastid | 1.1.1.85 | - | -
RXN_7800_p: RXN-7800:NIL | (2S)-2-isopropyl-3-oxosuccinate + H+ → 2K-4CH3-PENTANOATE + CARBON-DIOXIDE | plastid | - | - | -